AGORA2 Salmonella enterica subsp enterica serovar Enteritidis str SE15 1: Selenoamino acid metabolism
Organism: Salmonella enterica subsp enterica serovar Enteritidis str SE15 1
3 reactions and 4 genes.

1. Se-Adenosylselenohomocysteine Hydrolase (SEAHCYSHYD), EC 3.3.1.1
   H2O + Se-Adenosylselenohomocysteine -> Adenosine + Selenohomocysteine  (cytosol)
   Genes: WP_001007166.1

2. Selenophosphate Synthase (SELNPS), EC 2.7.9.3
   ATP + H2O + Selenide -> AMP + phosphate + Selenophosphate  (cytosol)
   Genes: SEEE151_RS29645 or WP_000434523.1

3. selenocysteine synthase (SELCYSS), EC 2.9.1.1
   Selenophosphate + L-Seryl-tRNA(Sec) -> H+ + phosphate + L-Selenocysteinyl-tRNA(Sec)  (cytosol)
   Genes: WP_000933988.1

Genes: WP_001007166.1, WP_000933988.1, SEEE151_RS29645, WP_000434523.1